One subsystem of iPN730_U (itsamit/Lachancea-kluyveri), a genome-scale metabolic model of an organism or community that the file does not name: 7 reactions and 8 genes.
The model file names no subsystems; reactions are grouped by the subsystem or pathway that their identifiers have in BiGG, VMH, KEGG or MetaCyc, so a group may be only a fragment of its pathway.

reaction | equation | compartment | EC | gene rule | PMID
phosphomannomutase | D Mannose1 phosphate <-> D mannose 6 phosphate | cytosol | 5.4.2.8 | G_PCCGCIGL_00761 | -
6 phosphofructo 2 kinase | ATP + D fructose 6 phosphate -> ADP + D Fructose 2 6 bisphosphate + H plus | cytosol | 2.7.1.105 | G_PCCGCIGL_04012 or G_PCCGCIGL_02463 | -
mannose 1 phosphate guanylyltransferase | GTP + D Mannose1 phosphate + H plus -> GDP_mannose + PPi | cytosol | 2.7.7.13 | G_PCCGCIGL_06918 | -
D sorbitol reductase | D_Glucose + NADPH + H plus -> Sorbitol + NADP | cytosol | 1.1.1.21 | G_PCCGCIGL_05604 | -
D sorbitol dehydrogenase D fructose producing | NAD + Sorbitol -> NADH + D_Fructose + H plus | cytosol | 1.1.1.124, 1.1.1.138, 1.1.1.14 | G_PCCGCIGL_00773 | -
D-Fructose 1-phosphate D-glyceraldehyde-3-phosphate-lyase | D fructose 1 phosphate <-> Glycerone_phosphate + D_Glyceraldehyde | cytosol | 4.1.2.13 | G_PCCGCIGL_03359 | -
hexokinase D mannoseATP | D_Mannose + ATP -> D mannose 6 phosphate + ADP + H plus | cytosol | 2.7.1.1, 2.7.1.7 | G_PCCGCIGL_04495 | -

Genes: G_PCCGCIGL_00761, G_PCCGCIGL_00773, G_PCCGCIGL_06918, G_PCCGCIGL_04012, G_PCCGCIGL_02463, G_PCCGCIGL_05604, G_PCCGCIGL_03359, G_PCCGCIGL_04495

Subsystem: Fructose and mannose metabolism